The Consensus Genome-Scale Metabolic Model of Yeast (SysBioChalmers/overflow): Transport [c, m] (part 1 of 2)
Organism: Saccharomyces cerevisiae S288C
236 reactions and 37 genes.

- 0.065553 prot_P18239 [cytoplasm] + ADP [cytoplasm] + ATP [mitochondrion] -> ADP [mitochondrion] + ATP [cytoplasm]. ADP/ATP transporter, encoded by PET9 [YBL030C]. PMID 22672422, 7003152, 14998997. KEGG R00124; MetaNetX MNXR96123.
- 0.0298908 prot_P18238 [cytoplasm] + ADP [cytoplasm] + ATP [mitochondrion] -> ADP [mitochondrion] + ATP [cytoplasm]. ADP/ATP transporter, encoded by AAC3 [YBR085W]. PMID 22672422, 7003152, 14998997. KEGG R00124; MetaNetX MNXR96123.
- 0.0454229 prot_P04710 [cytoplasm] + ADP [cytoplasm] + ATP [mitochondrion] -> ADP [mitochondrion] + ATP [cytoplasm]. ADP/ATP transporter, encoded by AAC1 [YMR056C]. PMID 22672422, 7003152, 14998997. KEGG R00124; MetaNetX MNXR96123.
- 0.065553 prot_P18239 [cytoplasm] + ADP [mitochondrion] + ATP [cytoplasm] -> ADP [cytoplasm] + ATP [mitochondrion]. ADP/ATP transporter (reversible), encoded by PET9 [YBL030C]. PMID 22672422, 7003152, 14998997. KEGG R00124; MetaNetX MNXR96123.
- 0.0298908 prot_P18238 [cytoplasm] + ADP [mitochondrion] + ATP [cytoplasm] -> ADP [cytoplasm] + ATP [mitochondrion]. ADP/ATP transporter (reversible), encoded by AAC3 [YBR085W]. PMID 22672422, 7003152, 14998997. KEGG R00124; MetaNetX MNXR96123.
- 0.0454229 prot_P04710 [cytoplasm] + ADP [mitochondrion] + ATP [cytoplasm] -> ADP [cytoplasm] + ATP [mitochondrion]. ADP/ATP transporter (reversible), encoded by AAC1 [YMR056C]. PMID 22672422, 7003152, 14998997. KEGG R00124; MetaNetX MNXR96123.
- 3.46562 prot_Q12482 [cytoplasm] + L-aspartate [mitochondrion] + L-glutamate [cytoplasm] -> L-aspartate [cytoplasm] + L-glutamate [mitochondrion]. aspartate-glutamate transporter, encoded by AGC1 [YPR021C]. PMID 14622413. MetaNetX MNXR96083.
- 1.09467 prot_Q12289 [cytoplasm] + (R)-carnitine [mitochondrion] + O-acetylcarnitine [cytoplasm] -> (R)-carnitine [cytoplasm] + O-acetylcarnitine [mitochondrion]. carnithine-acetylcarnithine carrier, encoded by CRC1 [YOR100C]. MetaNetX MNXR96898.
- 0.172351 prot_P38702 [cytoplasm] + CoA [cytoplasm] -> CoA [mitochondrion]. coenzyme A transport, encoded by LEU5 [YHR002W]. PMID 11158296. MetaNetX MNXR96815.
- 0.270155 prot_P38127 [cytoplasm] + CMP [mitochondrion] + CTP [cytoplasm] + H+ [cytoplasm] -> CMP [cytoplasm] + CTP [mitochondrion] + H+ [mitochondrion]. CTP transport, encoded by RIM2 [YBR192W]. PMID 16844075.
- 0.270155 prot_P38127 [cytoplasm] + CMP [mitochondrion] + CTP [cytoplasm] + 2 H+ [cytoplasm] -> CMP [cytoplasm] + CTP [mitochondrion] + 2 H+ [mitochondrion]. CTP/CMP antiport, encoded by RIM2 [YBR192W]. PMID 16194150. MetaNetX MNXR96947.
- 2.26946 prot_P40464 [cytoplasm] + FADH2 [mitochondrion] -> FADH2 [cytoplasm]. fadH2 transport, encoded by FLX1 [YIL134W]. PMID 8631763. MetaNetX MNXR99212.
- 0.510426 prot_P38988 [cytoplasm] + GDP [mitochondrion] + GTP [cytoplasm] + H+ [cytoplasm] -> GDP [cytoplasm] + GTP [mitochondrion] + H+ [mitochondrion]. GTP/GDP translocase, encoded by GGC1 [YDL198C]. PMID 14998997. MetaNetX MNXR100461.
- 0.871263 prot_P10566 [cytoplasm] + iron(2+) [cytoplasm] -> iron(2+) [mitochondrion]. iron (II) transport, encoded by MRS3 [YJL133W]. PMID 9660806. MetaNetX MNXR99505.
- 0.841086 prot_P23500 [cytoplasm] + iron(2+) [cytoplasm] -> iron(2+) [mitochondrion]. iron (II) transport, encoded by MRS4 [YKR052C]. PMID 9660806. MetaNetX MNXR99505.
- 1.88105 prot_Q12482 [cytoplasm] + L-glutamate [cytoplasm] -> L-glutamate [mitochondrion]. L-glutamate transport, encoded by AGC1 [YPR021C]. PMID 14622413. MetaNetX MNXR100301.
- 5.69833 prot_P39953 [cytoplasm] + NAD [cytoplasm] -> NAD [mitochondrion]. NAD transport, encoded by YEA6 [YEL006W]. PMID 16291748, 9169870. MetaNetX MNXR101900.
- 5.29434 prot_P40556 [cytoplasm] + NAD [cytoplasm] -> NAD [mitochondrion]. NAD transport, encoded by YIA6 [YIL006W]. PMID 16291748, 9169870. MetaNetX MNXR101900.
- 5.29434 prot_P40556 [cytoplasm] + dAMP [mitochondrion] + NAD [cytoplasm] -> dAMP [cytoplasm] + NAD [mitochondrion]. NAD transport, encoded by YIA6 [YIL006W]. PMID 16291748.
- 2.45055 prot_P40556 [cytoplasm] + AMP [mitochondrion] + NAD [cytoplasm] -> AMP [cytoplasm] + NAD [mitochondrion]. NAD transport, encoded by YIA6 [YIL006W]. PMID 16291748.
- 5.29434 prot_P40556 [cytoplasm] + dGMP [mitochondrion] + NAD [cytoplasm] -> dGMP [cytoplasm] + NAD [mitochondrion]. NAD transport, encoded by YIA6 [YIL006W]. PMID 16291748.
- 1.3731 prot_Q12375 [cytoplasm] + H+ [cytoplasm] + ornithine [mitochondrion] -> H+ [mitochondrion] + ornithine [cytoplasm]. ornithine transport, encoded by ORT1 [YOR130C]. PMID 10428783. MetaNetX MNXR102225.
- 0.846667 prot_P40035 [cytoplasm] + H+ [cytoplasm] + phosphate [cytoplasm] -> H+ [mitochondrion] + phosphate [mitochondrion]. phosphate transport, encoded by PIC2 [YER053C]. MetaNetX MNXR102872.
- 0.828586 prot_P23641 [cytoplasm] + H+ [cytoplasm] + phosphate [cytoplasm] -> H+ [mitochondrion] + phosphate [mitochondrion]. phosphate transport, encoded by MIR1 [YJR077C]. MetaNetX MNXR102872.
- 0.328795 prot_Q06143 [cytoplasm] + phosphate [mitochondrion] + succinate [cytoplasm] -> phosphate [cytoplasm] + succinate [mitochondrion]. succinate transport, encoded by DIC1 [YLR348C]. MetaNetX MNXR104626.
- 0.587559 prot_P33303 [cytoplasm] + fumarate [mitochondrion] + succinate [cytoplasm] -> fumarate [cytoplasm] + succinate [mitochondrion]. succinate-fumarate transport, encoded by SFC1 [YJR095W]. PMID 9395087. MetaNetX MNXR104633.
- 0.887298 prot_P53257 [cytoplasm] + TDP [cytoplasm] -> TDP [mitochondrion]. thiamine diphosphate transport, encoded by TPC1 [YGR096W]. PMID 12411483. MetaNetX MNXR104824.
- 0.365562 prot_P38127 [cytoplasm] + FMN [mitochondrion] + H+ [cytoplasm] + UMP [mitochondrion] + UTP [cytoplasm] -> FMN [cytoplasm] + H+ [mitochondrion] + UMP [cytoplasm] + UTP [mitochondrion]. UTP transport, encoded by RIM2 [YBR192W]. PMID 16844075.
- 0.365562 prot_P38127 [cytoplasm] + 2 H+ [cytoplasm] + UMP [mitochondrion] + UTP [cytoplasm] -> 2 H+ [mitochondrion] + UMP [cytoplasm] + UTP [mitochondrion]. UTP/UMP antiport, encoded by RIM2 [YBR192W]. PMID 16194150. MetaNetX MNXR105175.
- 25.1412 prot_P38279 [cytoplasm] + H+ [cytoplasm] + L-arginine [cytoplasm] -> H+ [mitochondrion] + L-arginine [mitochondrion]. arginine transport, encoded by RTC2 [YBR147W]. PMID 9874237. MetaNetX MNXR95953.
- 5.86026 prot_P48813 [cytoplasm] + L-asparagine [cytoplasm] -> L-asparagine [mitochondrion]. asparagine transport, encoded by GNP1 [YDR508C]. MetaNetX MNXR96069.
- CO2 [cytoplasm] -> CO2 [mitochondrion]. CO2 transport, no gene assigned. MetaNetX MNXR96810.
- CO2 [mitochondrion] -> CO2 [cytoplasm]. CO2 transport (reversible), no gene assigned. MetaNetX MNXR96810.
- formate [mitochondrion] -> formate [cytoplasm]. formate transport, no gene assigned. MetaNetX MNXR99620.
- guanosine [cytoplasm] -> guanosine [mitochondrion]. guanosine transport, no gene assigned. MetaNetX MNXR100433.
- 22.9776 prot_P38279 [cytoplasm] + L-histidine [cytoplasm] -> L-histidine [mitochondrion]. L-histidine transport, mitochondrial, encoded by RTC2 [YBR147W]. MetaNetX MNXR100649.
- L-alanine [mitochondrion] -> L-alanine [cytoplasm]. L-alanine transport, no gene assigned. MetaNetX MNXR95706.
- 5.24792 prot_Q12289 [cytoplasm] + (R)-carnitine [mitochondrion] -> (R)-carnitine [cytoplasm]. L-carnitine transport, encoded by CRC1 [YOR100C]. MetaNetX MNXR96906.
- L-isoleucine [mitochondrion] -> L-isoleucine [cytoplasm]. L-isoleucine transport, no gene assigned. MetaNetX MNXR100824.
- 22.6409 prot_P38279 [cytoplasm] + L-lysine [cytoplasm] -> L-lysine [mitochondrion]. lysine transport, encoded by RTC2 [YBR147W]. MetaNetX MNXR101269.
- 6.98296 prot_P48813 [cytoplasm] + L-methionine [mitochondrion] -> L-methionine [cytoplasm]. methionine transport, encoded by GNP1 [YDR508C]. MetaNetX MNXR101493.
- ammonium [cytoplasm] -> ammonium [mitochondrion]. NH3 transport, no gene assigned. MetaNetX MNXR101950.
- ammonium [mitochondrion] -> ammonium [cytoplasm]. NH3 transport (reversible), no gene assigned. MetaNetX MNXR101950.
- 1.09467 prot_Q12289 [cytoplasm] + O-acetylcarnitine [cytoplasm] -> O-acetylcarnitine [mitochondrion]. O-acetylcarnintine transport into mitochondria, encoded by CRC1 [YOR100C]. MetaNetX MNXR95412.
- oxygen [cytoplasm] -> oxygen [mitochondrion]. O2 transport, no gene assigned. MetaNetX MNXR102090.
- oxygen [mitochondrion] -> oxygen [cytoplasm]. O2 transport (reversible), no gene assigned. MetaNetX MNXR102090.
- L-phenylalanine [cytoplasm] -> L-phenylalanine [mitochondrion]. phenylalanine transport, no gene assigned. MetaNetX MNXR102637.
- diphosphate [cytoplasm] -> diphosphate [mitochondrion]. pyrophosphate transport, no gene assigned. MetaNetX MNXR103112.
- diphosphate [mitochondrion] -> diphosphate [cytoplasm]. pyrophosphate transport (reversible), no gene assigned. MetaNetX MNXR103112.
- riboflavin [cytoplasm] -> riboflavin [mitochondrion]. riboflavin transport, no gene assigned. MetaNetX MNXR104033.
- 4.09899 prot_P48813 [cytoplasm] + L-threonine [cytoplasm] -> L-threonine [mitochondrion]. threonine transport, encoded by GNP1 [YDR508C]. MetaNetX MNXR104852.
- L-tryptophan [cytoplasm] -> L-tryptophan [mitochondrion]. tryptophan transport, no gene assigned. MetaNetX MNXR104949.
- L-tyrosine [cytoplasm] -> L-tyrosine [mitochondrion]. tyrosine transport, no gene assigned. MetaNetX MNXR105002.
- H2O [cytoplasm] -> H2O [mitochondrion]. water diffusion, no gene assigned. MetaNetX MNXR98641.
- H2O [mitochondrion] -> H2O [cytoplasm]. water diffusion (reversible), no gene assigned. MetaNetX MNXR98641.
- H+ [cytoplasm] -> H+ [mitochondrion]. proton leak, no gene assigned. PMID 22672422. MetaNetX MNXR100765.
- ATP [cytoplasm] + H2O [cytoplasm] + propionyl-CoA [cytoplasm] -> ADP [mitochondrion] + H+ [mitochondrion] + phosphate [mitochondrion] + propionyl-CoA [mitochondrion]. propionyl-CoA transport, no gene assigned. MetaNetX MNXR106312. added after Gapfilling (PR #185); unknown transporter
- hexyl acetate [mitochondrion] -> hexyl acetate [cytoplasm]. hexyl acetate transport, mitochondrial, no gene assigned. added for FA ester pathways (PR #190)
- ethyl decanoate [mitochondrion] -> ethyl decanoate [cytoplasm]. ethyl decanoate transport, mitochondrial, no gene assigned. added for FA ester pathways (PR #190)
- ethyl acetate [mitochondrion] -> ethyl acetate [cytoplasm]. ethyl acetate transport, mitochondrial, no gene assigned. added for FA ester pathways (PR #190)
- acetate [mitochondrion] -> acetate [cytoplasm]. acetate transport, no gene assigned. MetaNetX MNXR95431. Set LB to -1000 to allow acetate import when simulating acetate stress
- 0.390237 prot_Q99297 [cytoplasm] + 2-oxoadipic acid [mitochondrion] + 2-oxoglutarate [cytoplasm] -> 2-oxoadipic acid [cytoplasm] + 2-oxoglutarate [mitochondrion]. 2-oxoadipate and 2-oxoglutarate transport, encoded by ODC2 [YOR222W]. PMID 16844075, 11013234. MetaNetX MNXR94819.
- 0.390237 prot_Q99297 [cytoplasm] + 2-oxoadipic acid [cytoplasm] + 2-oxoglutarate [mitochondrion] -> 2-oxoadipic acid [mitochondrion] + 2-oxoglutarate [cytoplasm]. 2-oxoadipate and 2-oxoglutarate transport (reversible), encoded by ODC2 [YOR222W]. PMID 16844075, 11013234. MetaNetX MNXR94819.
- 2.6119 prot_Q03028 [cytoplasm] + 2-oxoadipic acid [mitochondrion] + 2-oxoglutarate [cytoplasm] -> 2-oxoadipic acid [cytoplasm] + 2-oxoglutarate [mitochondrion]. 2-oxoadipate and 2-oxoglutarate transport, encoded by ODC1 [YPL134C]. PMID 16844075, 11013234. MetaNetX MNXR94819.
- 2.6119 prot_Q03028 [cytoplasm] + 2-oxoadipic acid [cytoplasm] + 2-oxoglutarate [mitochondrion] -> 2-oxoadipic acid [mitochondrion] + 2-oxoglutarate [cytoplasm]. 2-oxoadipate and 2-oxoglutarate transport (reversible), encoded by ODC1 [YPL134C]. PMID 16844075, 11013234. MetaNetX MNXR94819.
- 0.0630846 prot_Q04013 [cytoplasm] + 2-oxoglutarate [cytoplasm] + citrate [mitochondrion] -> 2-oxoglutarate [mitochondrion] + citrate [cytoplasm]. AKG transporter, mitochonrial, encoded by YHM2 [YMR241W]. PMID 20371607. MetaNetX MNXR95654.
- 0.0630846 prot_Q04013 [cytoplasm] + 2-oxoglutarate [mitochondrion] + citrate [cytoplasm] -> 2-oxoglutarate [cytoplasm] + citrate [mitochondrion]. AKG transporter, mitochonrial (reversible), encoded by YHM2 [YMR241W]. PMID 20371607. MetaNetX MNXR95654.
- 0.408435 prot_P38152 [cytoplasm] + (S)-malate [cytoplasm] + citrate [mitochondrion] -> (S)-malate [mitochondrion] + citrate [cytoplasm]. citrate transport (reversible), encoded by CTP1 [YBR291C]. MetaNetX MNXR96753.
- 0.408435 prot_P38152 [cytoplasm] + (S)-malate [mitochondrion] + citrate [cytoplasm] -> (S)-malate [cytoplasm] + citrate [mitochondrion]. citrate transport, encoded by CTP1 [YBR291C]. MetaNetX MNXR96753.
- 0.425275 prot_Q06143 [cytoplasm] + (S)-malate [cytoplasm] + phosphate [mitochondrion] -> (S)-malate [mitochondrion] + phosphate [cytoplasm]. malate transport, encoded by DIC1 [YLR348C]. MetaNetX MNXR101374.
- 0.645505 prot_P32332 [cytoplasm] + (S)-malate [mitochondrion] + sulphate [cytoplasm] -> (S)-malate [cytoplasm] + sulphate [mitochondrion]. malate/sulphate antiport, mitochondrial (reversible), encoded by OAC1 [YKL120W].
- 0.390237 prot_Q99297 [cytoplasm] + (S)-malate [cytoplasm] + 2-oxoglutarate [mitochondrion] -> (S)-malate [mitochondrion] + 2-oxoglutarate [cytoplasm]. oxoglutarate/malate exchange, encoded by ODC2 [YOR222W]. PMID 16844075. MetaNetX MNXR95659.
- 2.6119 prot_Q03028 [cytoplasm] + (S)-malate [cytoplasm] + 2-oxoglutarate [mitochondrion] -> (S)-malate [mitochondrion] + 2-oxoglutarate [cytoplasm]. oxoglutarate/malate exchange, encoded by ODC1 [YPL134C]. PMID 16844075. MetaNetX MNXR95659.
- 0.645505 prot_P32332 [cytoplasm] + (S)-malate [cytoplasm] + sulphate [mitochondrion] -> (S)-malate [mitochondrion] + sulphate [cytoplasm]. malate/sulphate antiport, mitochondrial, encoded by OAC1 [YKL120W].
- 0.856996 prot_P32332 [cytoplasm] + oxaloacetate [mitochondrion] + sulphate [cytoplasm] -> oxaloacetate [cytoplasm] + sulphate [mitochondrion]. oxaloacetate/sulphate antiport, mitochondrial (reversible), encoded by OAC1 [YKL120W].
- 0.856996 prot_P32332 [cytoplasm] + H+ [cytoplasm] + oxaloacetate [cytoplasm] -> H+ [mitochondrion] + oxaloacetate [mitochondrion]. oxaloacetate transport, encoded by OAC1 [YKL120W]. MetaNetX MNXR102102.
- 0.856996 prot_P32332 [cytoplasm] + oxaloacetate [cytoplasm] + sulphate [mitochondrion] -> oxaloacetate [mitochondrion] + sulphate [cytoplasm]. oxaloacetate/sulphate antiport, mitochondrial, encoded by OAC1 [YKL120W].
- 0.408435 prot_P38152 [cytoplasm] + citrate [mitochondrion] + phosphoenolpyruvate [cytoplasm] -> citrate [cytoplasm] + phosphoenolpyruvate [mitochondrion]. citrate transport (reversible), encoded by CTP1 [YBR291C]. MetaNetX MNXR96754.
- 0.408435 prot_P38152 [cytoplasm] + citrate [cytoplasm] + phosphoenolpyruvate [mitochondrion] -> citrate [mitochondrion] + phosphoenolpyruvate [cytoplasm]. citrate transport, encoded by CTP1 [YBR291C]. MetaNetX MNXR96754.
- 0.341781 prot_P38152 [cytoplasm] + citrate [mitochondrion] + isocitrate [cytoplasm] -> citrate [cytoplasm] + isocitrate [mitochondrion]. citrate transport (reversible), encoded by CTP1 [YBR291C]. MetaNetX MNXR96755.
- 0.341781 prot_P38152 [cytoplasm] + citrate [cytoplasm] + isocitrate [mitochondrion] -> citrate [mitochondrion] + isocitrate [cytoplasm]. citrate transport, encoded by CTP1 [YBR291C]. MetaNetX MNXR96755.
- 3-hexaprenyl-4,5-dihydroxybenzoic acid [cytoplasm] -> 3-hexaprenyl-4,5-dihydroxybenzoic acid [mitochondrion]. 3-hexaprenyl-4,5-dihydroxybenzoate transport, no gene assigned. PMID 11583838. MetaNetX MNXR94863.
- 3-hexaprenyl-4,5-dihydroxybenzoic acid [mitochondrion] -> 3-hexaprenyl-4,5-dihydroxybenzoic acid [cytoplasm]. 3-hexaprenyl-4,5-dihydroxybenzoate transport (reversible), no gene assigned. PMID 11583838. MetaNetX MNXR94863.
- (R)-lactate [cytoplasm] + H+ [cytoplasm] -> (R)-lactate [mitochondrion] + H+ [mitochondrion]. D-lactate transport, no gene assigned. PMID 14871487. MetaNetX MNXR97838.
- (R)-lactate [mitochondrion] + pyruvate [cytoplasm] -> (R)-lactate [cytoplasm] + pyruvate [mitochondrion]. D-lactate/pyruvate antiport (reversible), no gene assigned. PMID 14871487. MetaNetX MNXR97839.
- (R)-lactate [cytoplasm] + pyruvate [mitochondrion] -> (R)-lactate [mitochondrion] + pyruvate [cytoplasm]. D-lactate/pyruvate antiport, no gene assigned. PMID 14871487. MetaNetX MNXR97839.
- 0.0104263 prot_P53157 [cytoplasm] + 0.0112851 prot_P53311 [cytoplasm] + H+ [cytoplasm] + pyruvate [cytoplasm] -> H+ [mitochondrion] + pyruvate [mitochondrion]. pyruvate transport, encoded by MPC1 [YGL080W] and MPC3 [YGR243W]. PMID 22628558. MetaNetX MNXR103385.
- 0.0110666 prot_P38857 [cytoplasm] + 0.0114011 prot_P53157 [cytoplasm] + H+ [cytoplasm] + pyruvate [cytoplasm] -> H+ [mitochondrion] + pyruvate [mitochondrion]. pyruvate transport, encoded by MPC1 [YGL080W] and MPC2 [YHR162W]. PMID 22628558. MetaNetX MNXR103385.
- isopentenyl diphosphate [cytoplasm] -> isopentenyl diphosphate [mitochondrion]. isopentenyl diphosphate transport, no gene assigned. PMID 11583838. MetaNetX MNXR100876.
- isopentenyl diphosphate [mitochondrion] -> isopentenyl diphosphate [cytoplasm]. isopentenyl diphosphate transport (reversible), no gene assigned. PMID 11583838. MetaNetX MNXR100876.
- 1398.54 prot_P36035 [cytoplasm] + (S)-lactate [cytoplasm] -> (S)-lactate [mitochondrion]. L-lactate transport, encoded by JEN1 [YKL217W]. PMID 17761666. MetaNetX MNXR100999.
- 1398.54 prot_P36035 [cytoplasm] + (S)-lactate [mitochondrion] -> (S)-lactate [cytoplasm]. L-lactate transport (reversible), encoded by JEN1 [YKL217W]. PMID 17761666. MetaNetX MNXR100999.
- pentaprenyl diphosphate [cytoplasm] -> pentaprenyl diphosphate [mitochondrion]. pentaprenyl diphosphate transport, no gene assigned. PMID 11583838. MetaNetX MNXR102483.
- pentaprenyl diphosphate [mitochondrion] -> pentaprenyl diphosphate [cytoplasm]. pentaprenyl diphosphate transport (reversible), no gene assigned. PMID 11583838. MetaNetX MNXR102483.
- 4.83139 prot_P38921 [cytoplasm] + S-adenosyl-L-methionine [cytoplasm] -> S-adenosyl-L-methionine [mitochondrion]. S-adenosyl-L-methionine transport, encoded by PET8 [YNL003C]. PMID 14609944. MetaNetX MNXR95809.
- 4.83139 prot_P38921 [cytoplasm] + S-adenosyl-L-methionine [mitochondrion] -> S-adenosyl-L-methionine [cytoplasm]. S-adenosyl-L-methionine transport (reversible), encoded by PET8 [YNL003C]. PMID 14609944. MetaNetX MNXR95809.
- 7-phospho-2-dehydro-3-deoxy-D-arabino-heptonic acid [cytoplasm] -> 7-phospho-2-dehydro-3-deoxy-D-arabino-heptonic acid [mitochondrion]. 2-dehydro-3-deoxy-D-arabino-heptonate7-phohsphate transport, no gene assigned. MetaNetX MNXR94782.
- 7-phospho-2-dehydro-3-deoxy-D-arabino-heptonic acid [mitochondrion] -> 7-phospho-2-dehydro-3-deoxy-D-arabino-heptonic acid [cytoplasm]. 2-dehydro-3-deoxy-D-arabino-heptonate7-phohsphate transport (reversible), no gene assigned. MetaNetX MNXR94782.
- 2-dehydropantoate [cytoplasm] -> 2-dehydropantoate [mitochondrion]. 2-dehydropantoate transport, no gene assigned. MetaNetX MNXR94793.
- 2-dehydropantoate [mitochondrion] -> 2-dehydropantoate [cytoplasm]. 2-dehydropantoate transport (reversible), no gene assigned. MetaNetX MNXR94793.
- 0.630203 prot_P32332 [cytoplasm] + 2-isopropylmalate [cytoplasm] -> 2-isopropylmalate [mitochondrion]. 2-isopropylmalate transport, encoded by OAC1 [YKL120W].
- 0.630203 prot_P32332 [cytoplasm] + 2-isopropylmalate [mitochondrion] -> 2-isopropylmalate [cytoplasm]. 2-isopropylmalate transport (reversible), encoded by OAC1 [YKL120W].
- 2-methylbutanol [cytoplasm] -> 2-methylbutanol [mitochondrion]. 2-methyl-1-butanol transport, no gene assigned. MetaNetX MNXR94810.
- 2-methylbutanol [mitochondrion] -> 2-methylbutanol [cytoplasm]. 2-methyl-1-butanol transport (reversible), no gene assigned. MetaNetX MNXR94810.
- 2-methylbutanal [cytoplasm] -> 2-methylbutanal [mitochondrion]. 2-methylbutanal transport, no gene assigned. MetaNetX MNXR94809.
- 2-methylbutanal [mitochondrion] -> 2-methylbutanal [cytoplasm]. 2-methylbutanal transport (reversible), no gene assigned. MetaNetX MNXR94809.
- isobutyraldehyde [cytoplasm] -> isobutyraldehyde [mitochondrion]. 2-methylpropanal transport, no gene assigned. MetaNetX MNXR94812.
- isobutyraldehyde [mitochondrion] -> isobutyraldehyde [cytoplasm]. 2-methylpropanal transport (reversible), no gene assigned. MetaNetX MNXR94812.
- 3.02515 prot_P53943 [cytoplasm] + 2-oxobutanoate [cytoplasm] -> 2-oxobutanoate [mitochondrion]. 2-oxobutanoate transporter, encoded by AQR1 [YNL065W]. MetaNetX MNXR94814.
- 3.02515 prot_P53943 [cytoplasm] + 2-oxobutanoate [mitochondrion] -> 2-oxobutanoate [cytoplasm]. 2-oxobutanoate transporter (reversible), encoded by AQR1 [YNL065W]. MetaNetX MNXR94814.
- 39.0537 prot_P36035 [cytoplasm] + 2-oxobutanoate [cytoplasm] -> 2-oxobutanoate [mitochondrion]. 2-oxobutanoate transporter, encoded by JEN1 [YKL217W]. MetaNetX MNXR94814.